A KEGG organism pathway
Organism: Staphylococcus schleiferi 1360-13 (Prokaryotes > Bacteria > Bacilli > Staphylococcus)
The steps and any description are KEGG's general ones. This genome's genes are matched to them by orthology.

## Reaction sequence 1
(1) GTP => 2,5-Diamino-6-(5-phospho-D-ribosylamino)pyrimidin-4(3H)-one. GTP + 4 H2O <=> Formate + 2,5-Diamino-6-(5-phospho-D-ribosylamino)pyrimidin-4(3H)-one + 2 Orthophosphate (R00425, EC 3.5.4.25). Catalysed by 3,4-dihydroxy 2-butanone 4-phosphate synthase / GTP cyclohydrolase II: LH95_04990.
(2) 2,5-Diamino-6-(5-phospho-D-ribosylamino)pyrimidin-4(3H)-one => 5-Amino-6-(5'-phosphoribosylamino)uracil. 2,5-Diamino-6-(5-phospho-D-ribosylamino)pyrimidin-4(3H)-one + H2O <=> 5-Amino-6-(5'-phosphoribosylamino)uracil + Ammonia (R03459, EC 3.5.4.26). Catalysed by diaminohydroxyphosphoribosylaminopyrimidine deaminase / 5-amino-6-(5-phosphoribosylamino)uracil reductase: LH95_04980.
(3) 5-Amino-6-(5'-phosphoribosylamino)uracil => 5-Amino-6-(5'-phospho-D-ribitylamino)uracil. 5-Amino-6-(5'-phospho-D-ribitylamino)uracil + NADP+ <=> 5-Amino-6-(5'-phosphoribosylamino)uracil + NADPH + H+ (R03458, EC 1.1.1.193). Catalysed by diaminohydroxyphosphoribosylaminopyrimidine deaminase / 5-amino-6-(5-phosphoribosylamino)uracil reductase: LH95_04980.
(4) 5-Amino-6-(5'-phospho-D-ribitylamino)uracil => 5-Amino-6-(1-D-ribitylamino)uracil. 5-Amino-6-(5'-phospho-D-ribitylamino)uracil + H2O <=> 5-Amino-6-(1-D-ribitylamino)uracil + Orthophosphate (R07280, EC 3.1.3.104). Catalysed by 5-amino-6-(5-phospho-D-ribitylamino)uracil phosphatase: LH95_08905.
(5) New starting compound: D-Ribulose 5-phosphate => L-3,4-Dihydroxybutan-2-one 4-phosphate. D-Ribulose 5-phosphate <=> L-3,4-Dihydroxybutan-2-one 4-phosphate + Formate (R07281, EC 4.1.99.12). Catalysed by 3,4-dihydroxy 2-butanone 4-phosphate synthase / GTP cyclohydrolase II: LH95_04990.
(6) 5-Amino-6-(1-D-ribitylamino)uracil + L-3,4-Dihydroxybutan-2-one 4-phosphate => 6,7-Dimethyl-8-(D-ribityl)lumazine. 5-Amino-6-(1-D-ribitylamino)uracil + L-3,4-Dihydroxybutan-2-one 4-phosphate <=> 6,7-Dimethyl-8-(D-ribityl)lumazine + 2 H2O + Orthophosphate (R04457, EC 2.5.1.78). Catalysed by 6,7-dimethyl-8-ribityllumazine synthase: LH95_04995.
(7) 6,7-Dimethyl-8-(D-ribityl)lumazine => Riboflavin. 2 6,7-Dimethyl-8-(D-ribityl)lumazine <=> Riboflavin + 5-Amino-6-(1-D-ribitylamino)uracil (R00066, EC 2.5.1.9). Catalysed by riboflavin synthase: LH95_04985.
(8) Riboflavin => FMN. ATP + Riboflavin <=> ADP + FMN (R00549, EC 2.7.1.26). Catalysed by riboflavin kinase / FMN adenylyltransferase: LH95_07360.
(9) FMN => FAD. ATP + FMN <=> Diphosphate + FAD (R00161, EC 2.7.7.2). Catalysed by riboflavin kinase / FMN adenylyltransferase: LH95_07360.

## Further reactions
* FMN => Reduced FMN. Reduced FMN + NADP+ <=> FMN + NADPH + H+ (R05706, EC 1.5.1.38). Catalysed by FMN reductase: LH95_01150; FMN reductase (NADPH): LH95_11365.
* Dimethylallyl diphosphate => Dimethylallyl phosphate. Dimethylallyl diphosphate + H2O <=> Dimethylallyl phosphate + Orthophosphate (R12896, EC 3.6.1.-). Catalysed by ADP-ribose diphosphatase: LH95_06275.
* Prenol => Dimethylallyl phosphate. Prenol + ATP <=> Dimethylallyl phosphate + ADP (R12897, EC 2.7.1.-). Catalysed by hydroxyethylthiazole kinase: LH95_03650.

This pathway is Riboflavin metabolism - Staphylococcus schleiferi 1360-13.
KEGG pathway ssch00740
Class: Metabolism > Metabolism of cofactors and vitamins

## Modules complete in this genome
* Riboflavin biosynthesis, plants and bacteria, GTP => riboflavin/FMN/FAD (M00125)
